One subsystem of filtered-Reactions.tbl (DriesClose/Validation-PaRMMoSaHN), a genome-scale metabolic model of an organism or community that the file does not name: 5 reactions and 2 genes.

- ATP + 2-keto-3-deoxygluconate => H+ + ADP + 2-Keto-3-deoxy-6-phosphogluconate in the cytosol. ATP:2-dehydro-3-deoxy-D-gluconate 6-phosphotransferase (EC 2.7.1.178, 2.7.1.45), encoded by EABAIN_08785.
- 2-Keto-3-deoxy-6-phosphogluconate <=> Pyruvate + Glyceraldehyde3-phosphate in the cytosol. 2-dehydro-3-deoxy-D-gluconate-6-phosphate D-glyceraldehyde-3-phosphate-lyase (EC 4.1.2.55, 4.1.2.14), no gene assigned.
- 2-Dehydro-3-deoxy-D-galactonate 6-phosphate <=> Pyruvate + Glyceraldehyde3-phosphate in the cytosol. 2-dehydro-3-deoxy-D-galactonate-6-phosphate D-glyceraldehyde-3-phosphate-lyase (pyruvate-forming) (EC 4.1.2.55, 4.1.2.14), no gene assigned.
- (2R)-2-hydroxy-4-oxopentanedioate <=> Pyruvate + Glyoxalate in the cytosol. D-4-Hydroxy-2-oxoglutarate glyoxylate-lyase (EC 4.1.2.55, 4.1.2.14), encoded by EABAIN_03340.
- ATP + 2-keto-3-deoxygluconate => H+ + ADP + 2-Dehydro-3-deoxy-D-galactonate 6-phosphate in the cytosol. ATP:2-dehydro-3-deoxy-D-gluconate 6-phosphotransferase (EC 2.7.1.178, 2.7.1.45), encoded by EABAIN_08785.

Subsystem: 3,6-anhydro-alpha-L-galactopyranose degradation